Model Exported from COBRA Toolbox (hongzhonglu/yeast_GEM_multi_omics_analysis): Steroid biosynthesis
Organism: Saccharomyces cerevisiae S288C
30 reactions and 16 genes.

1. acyl-CoA:sterol acyltransferase (oleoyl-CoA:episterol), ER membrane (r_0126)
   oleoyl-CoA + episterol <-> coenzyme A + episteryl oleate  (cytoplasm)
   Genes: ARE1

2. acyl-CoA:sterol acyltransferase (oleoyl-CoA:ergosterol), ER membrane (r_0127)
   oleoyl-CoA + ergosterol -> coenzyme A + ergosteryl oleate  (cytoplasm)
   Genes: ARE1 or ARE2
   Note: rxnDirection curated (PR #227)

3. acyl-CoA:sterol acyltransferase (oleoyl-CoA:fecosterol), ER membrane (r_0128)
   oleoyl-CoA + fecosterol <-> coenzyme A + fecosteryl oleate  (cytoplasm)
   Genes: ARE1

4. acyl-CoA:sterol acyltransferase (oleoyl-CoA:lanosterol), ER membrane (r_0129)
   oleoyl-CoA + lanosterol -> coenzyme A + lanosteryl oleate  (cytoplasm)
   Genes: ARE1
   Note: rxnDirection curated (PR #227)

5. acyl-CoA:sterol acyltransferase (oleoyl-CoA:zymosterol), ER membrane (r_0130)
   oleoyl-CoA + zymosterol <-> coenzyme A + zymosteryl oleate  (cytoplasm)
   Genes: ARE1

6. acyl-CoA:sterol acyltransferase (palmitoleoyl-CoA:episterol), ER membrane (r_0131)
   palmitoleoyl-CoA(4-) + episterol <-> coenzyme A + episteryl palmitoleate  (cytoplasm)
   Genes: ARE1

7. acyl-CoA:sterol acyltransferase (palmitoleoyl-CoA:ergosterol), ER membrane (r_0132)
   palmitoleoyl-CoA(4-) + ergosterol <-> coenzyme A + ergosteryl palmitoleate  (cytoplasm)
   Genes: ARE1 or ARE2

8. acyl-CoA:sterol acyltransferase (palmitoleoyl-CoA:fecosterol), ER membrane (r_0133)
   palmitoleoyl-CoA(4-) + fecosterol <-> coenzyme A + fecosteryl palmitoleate  (cytoplasm)
   Genes: ARE1

9. acyl-CoA:sterol acyltransferase (palmitoleoyl-CoA:lanosterol), ER membrane (r_0134)
   palmitoleoyl-CoA(4-) + lanosterol <-> coenzyme A + lanosteryl palmitoleate  (cytoplasm)
   Genes: ARE1

10. acyl-CoA:sterol acyltransferase (palmitoleoyl-CoA:zymosterol), ER membrane (r_0135)
   palmitoleoyl-CoA(4-) + zymosterol <-> coenzyme A + zymosteryl palmitoleate  (cytoplasm)
   Genes: ARE1

11. C-s24 sterol reductase (r_0244)
   ergosta-5,7,22,24(28)-tetraen-3beta-ol + H+ + NADPH -> ergosterol + NADP(+)  (cytoplasm)
   Genes: ERG4

12. lanosterol synthase (r_0698)
   (S)-2,3-epoxysqualene -> lanosterol  (cytoplasm)
   Genes: ERG7

13. cytochrome P450 lanosterol 14-alpha-demethylase (NADP) (r_0317)
   2 H+ + lanosterol + 3 NADPH + 3 oxygen -> 4,4-dimethyl-5alpha-cholesta-8,14,24-trien-3beta-ol + formate + 4 H2O + 3 NADP(+)  (cytoplasm)
   Genes: ERG11 and NCP1

14. C-14 sterol reductase (r_0231)
   4,4-dimethyl-5alpha-cholesta-8,14,24-trien-3beta-ol + H+ + NADPH -> 14-demethyllanosterol + NADP(+)  (cytoplasm)
   Genes: ERG24

15. C-4 sterol methyl oxidase (4,4-dimethylzymosterol) (r_0241)
   14-demethyllanosterol + 5 H+ + 3 oxygen + 6 Ferrocytochrome b5 -> 4beta-methylzymosterol-4alpha-carboxylic acid + 4 H2O + 6 Ferricytochrome b5  (cytoplasm)
   Genes: ERG25
   Note: model.S(601,217) curated (PR #222)

16. C-3 sterol dehydrogenase (4-methylzymosterol) (r_0235)
   4beta-methylzymosterol-4alpha-carboxylic acid + NAD -> 3-dehydro-4-methylzymosterol + carbon dioxide + NADH  (cytoplasm)
   Genes: ERG26
   Note: model.S(601,211) curated (PR #222)

17. C-3 sterol keto reductase (4-methylzymosterol) (r_0236)
   3-dehydro-4-methylzymosterol + H+ + NADPH -> 4alpha-methylzymosterol + NADP(+)  (cytoplasm)
   Genes: ERG27

18. C-4 methyl sterol oxidase (r_0238)
   4alpha-methylzymosterol + H+ + NADPH + oxygen -> H2O + NADP(+) + zymosterol intermediate 1a  (cytoplasm)
   Genes: ERG25

19. C-3 sterol dehydrogenase (r_0234)
   NADP(+) + zymosterol intermediate 1c -> carbon dioxide + NADPH + zymosterol intermediate 2  (cytoplasm)
   Genes: ERG26
   Note: model.S(601,210) curated (PR #222)

20. C-3 sterol keto reductase (zymosterol) (r_0237)
   H+ + NADPH + zymosterol intermediate 2 -> NADP(+) + zymosterol  (cytoplasm)
   Genes: ERG27

21. S-adenosyl-methionine delta-24-sterol-c-methyltransferase (r_0986)
   S-adenosyl-L-methionine + zymosterol -> fecosterol + H+ + S-adenosyl-L-homocysteine  (cytoplasm)
   Genes: ERG6

22. C-8 sterol isomerase (r_0243)
   fecosterol -> episterol  (cytoplasm)
   Genes: ERG2

23. C-5 sterol desaturase (r_0242)
   episterol + H+ + NADPH + oxygen -> ergosta-5,7,24(28)-trien-3beta-ol + 2 H2O + NADP(+)  (cytoplasm)
   Genes: ERG3

24. C-22 sterol desaturase (NADP) (r_0233)
   ergosta-5,7,24(28)-trien-3beta-ol + H+ + NADPH + oxygen -> ergosta-5,7,22,24(28)-tetraen-3beta-ol + 2 H2O + NADP(+)  (cytoplasm)
   Genes: ERG5

25. cholestenol delta-isomerase, lumped reaction (r_1682)
   oxygen + S-adenosyl-L-methionine + zymosterol -> ergosta-5,7,22,24(28)-tetraen-3beta-ol + H+ + 2 H2O + S-adenosyl-L-homocysteine  (cytoplasm)

26. C-4 methyl sterol oxidase (r_0239)
   H+ + NADPH + oxygen + zymosterol intermediate 1a -> 2 H2O + NADP(+) + zymosterol intermediate 1b  (cytoplasm)
   Genes: ERG25

27. C-4 methyl sterol oxidase (r_0240)
   NADPH + oxygen + zymosterol intermediate 1b -> H2O + NADP(+) + zymosterol intermediate 1c  (cytoplasm)
   Genes: ERG25
   Note: model.S(601,216) curated (PR #222)

28. squalene epoxidase (NAD) (r_1010)
   H+ + NADH + oxygen + squalene -> (S)-2,3-epoxysqualene + H2O + NAD  (cytoplasm)
   Genes: ERG1

29. squalene epoxidase (NADP) (r_1011)
   H+ + NADPH + oxygen + squalene -> (S)-2,3-epoxysqualene + H2O + NADP(+)  (cytoplasm)
   Genes: ERG1

30. squalene synthase (r_1012)
   2 farnesyl diphosphate + H+ + NADPH -> 2 diphosphate + NADP(+) + squalene  (cytoplasm)
   Genes: ERG9

Genes: ARE1, ARE2, ERG24, ERG5, ERG26, ERG27, ERG25, ERG3, ERG2, ERG4, ERG11, NCP1, ERG7, ERG6, ERG1, ERG9